A KEGG organism pathway
Organism: Rana temporaria (common frog) (Eukaryotes > Animals > Amphibians > Anura)
The steps and any description are KEGG's general ones. This genome's genes are matched to them by orthology.

## Reaction sequence 1
Step 1: UDP-N-acetyl-alpha-D-glucosamine => N-Acetyl-D-mannosamine. UDP-N-acetyl-alpha-D-glucosamine + H2O <=> N-Acetyl-D-mannosamine + UDP (R00414, EC 3.2.1.183). Catalysed by bifunctional UDP-N-acetylglucosamine 2-epimerase / N-acetylmannosamine kinase: GNE (120946964).
Step 2: N-Acetyl-D-mannosamine => N-Acetyl-D-mannosamine 6-phosphate. ATP + N-Acetyl-D-mannosamine <=> ADP + N-Acetyl-D-mannosamine 6-phosphate (R02705, EC 2.7.1.60). Catalysed by bifunctional UDP-N-acetylglucosamine 2-epimerase / N-acetylmannosamine kinase: GNE.
Step 3: N-Acetyl-D-mannosamine 6-phosphate => N-Acetylneuraminate 9-phosphate. N-Acetylneuraminate 9-phosphate + Orthophosphate <=> N-Acetyl-D-mannosamine 6-phosphate + Phosphoenolpyruvate + H2O (R04435, EC 2.5.1.56, 2.5.1.57). Catalysed by sialic acid synthase: NANS (120946942).
Step 4: N-Acetylneuraminate 9-phosphate => N-Acetylneuraminate. N-Acetylneuraminate 9-phosphate + H2O <=> N-Acetylneuraminate + Orthophosphate (R01805, EC 3.1.3.29). Catalysed by N-acylneuraminate-9-phosphatase: NANP (120937674).
Step 5: N-Acetylneuraminate <=> CMP-N-acetylneuraminate. CTP + N-Acetylneuraminate <=> Diphosphate + CMP-N-acetylneuraminate (R01117, EC 2.7.7.43). Catalysed by N-acylneuraminate/3-deoxy-D-glycero-D-galacto-nononate cytidylyltransferase: CMAS (120932767).
Step 6: CMP-N-acetylneuraminate <=> CMP-N-glycoloylneuraminate. CMP-N-acetylneuraminate + 2 Ferrocytochrome b5 + Oxygen + 2 H+ <=> CMP-N-glycoloylneuraminate + 2 Ferricytochrome b5 + H2O (R01115, EC 1.14.18.2). Catalysed by CMP-N-acetylneuraminate monooxygenase: 120940782, 120940783.

## Reaction sequence 2
Step 1: D-Fructose 6-phosphate => D-Glucosamine 6-phosphate. L-Glutamine + D-Fructose 6-phosphate <=> L-Glutamate + D-Glucosamine 6-phosphate (R00768, EC 2.6.1.16). Catalysed by glutamine---fructose-6-phosphate transaminase (isomerizing): 120932980, 120932982.
Step 2: D-Glucosamine 6-phosphate => N-Acetyl-D-glucosamine 6-phosphate. Acetyl-CoA + D-Glucosamine 6-phosphate <=> CoA + N-Acetyl-D-glucosamine 6-phosphate (R02058, EC 2.3.1.4). Catalysed by glucosamine-phosphate N-acetyltransferase: GNPNAT1 (120920764).
Step 3: N-Acetyl-D-glucosamine 6-phosphate <=> N-Acetyl-alpha-D-glucosamine 1-phosphate (R08193, EC 5.4.2.3). Catalysed by phosphoacetylglucosamine mutase: PGM3 (120937071).
Step 4: N-Acetyl-alpha-D-glucosamine 1-phosphate => UDP-N-acetyl-alpha-D-glucosamine. UTP + N-Acetyl-alpha-D-glucosamine 1-phosphate <=> Diphosphate + UDP-N-acetyl-alpha-D-glucosamine (R00416, EC 2.7.7.23). Catalysed by UDP-N-acetylglucosamine/UDP-N-acetylgalactosamine diphosphorylase: UAP1L1 (120914029), UAP1 (120945777).

## Reaction sequence 3
Step 1: alpha-D-Glucose => alpha-D-Glucose 6-phosphate. ATP + alpha-D-Glucose <=> ADP + alpha-D-Glucose 6-phosphate (R01786, EC 2.7.1.1, 2.7.1.2). Catalysed by hexokinase: HK3 (120932192), 120932959, 120947147, 120947148; glucokinase: GCK (120933060).
Step 2: alpha-D-Glucose 6-phosphate => D-Glucose 1-phosphate. D-Glucose 1-phosphate <=> alpha-D-Glucose 6-phosphate (R00959, EC 5.4.2.2). Catalysed by phosphoglucomutase: PGM1 (120946068); phosphoglucomutase / phosphopentomutase: PGM2 (120924280).
Step 3: D-Glucose 1-phosphate => UDP-glucose. UTP + D-Glucose 1-phosphate <=> Diphosphate + UDP-glucose (R00289, EC 2.7.7.9). Catalysed by UTP--glucose-1-phosphate uridylyltransferase: UGP2 (120937757).

## Reaction sequence 4
Step 1: D-Mannose => D-Mannose 6-phosphate. ATP + D-Mannose <=> ADP + D-Mannose 6-phosphate (R01326, EC 2.7.1.1). Catalysed by hexokinase: HK3, 120932959, 120947147, 120947148.
Step 2: D-Mannose 6-phosphate <=> D-Mannose 1-phosphate (R01818, EC 5.4.2.8). Catalysed by phosphomannomutase: PMM2 (120943597), PMM1 (120945480).
Step 3: D-Mannose 1-phosphate => GDP-mannose. GTP + D-Mannose 1-phosphate <=> Diphosphate + GDP-mannose (R00885, EC 2.7.7.13). Catalysed by mannose-1-phosphate guanylyltransferase: GMPPA (120944184), 120944989, 120944991.

## Reaction sequence 5
Step 1: alpha-D-Galactose => alpha-D-Galactose 1-phosphate. ATP + alpha-D-Galactose <=> ADP + alpha-D-Galactose 1-phosphate (R01092, EC 2.7.1.6). Catalysed by galactokinase: GALK1 (120918678).
Step 2: alpha-D-Galactose 1-phosphate => UDP-alpha-D-galactose. UDP-glucose + alpha-D-Galactose 1-phosphate <=> D-Glucose 1-phosphate + UDP-alpha-D-galactose (R00955, EC 2.7.7.12). Catalysed by UDPglucose--hexose-1-phosphate uridylyltransferase: GALT (120924635).

## Reaction sequence 6
Step 1: GDP-mannose => GDP-4-dehydro-6-deoxy-D-mannose. GDP-mannose <=> GDP-4-dehydro-6-deoxy-D-mannose + H2O (R00888, EC 4.2.1.47). Catalysed by GDPmannose 4,6-dehydratase: GMDS (120940651).
Step 2: GDP-4-dehydro-6-deoxy-D-mannose => GDP-L-fucose. GDP-L-fucose + NADP+ <=> GDP-4-dehydro-6-deoxy-D-mannose + NADPH + H+ (R05692, EC 1.1.1.271). Catalysed by GDP-L-fucose synthase: GFUS (120939829).

## Reaction sequence 7
Step 1: L-Fucose => L-Fucose 1-phosphate. ATP + L-Fucose <=> ADP + L-Fucose 1-phosphate (R03161, EC 2.7.1.52). Catalysed by fucokinase: FCSK (120917782).
Step 2: L-Fucose 1-phosphate => GDP-L-fucose. GTP + L-Fucose 1-phosphate <=> Diphosphate + GDP-L-fucose (R01951, EC 2.7.7.30). Catalysed by fucose-1-phosphate guanylyltransferase: FPGT (120946021).

## Reaction sequence 8 (genes listed for only part of it)
Step 1: UDP-glucose => UDP-glucuronate. UDP-glucose + H2O + 2 NAD+ <=> UDP-glucuronate + 2 NADH + 2 H+ (R00286, EC 1.1.1.22). Catalysed by UDPglucose 6-dehydrogenase: UGDH (120924265).
Step 2: UDP-glucuronate => UDP-D-xylose. UDP-glucuronate <=> UDP-D-xylose + CO2 (R01384, EC 4.1.1.35). Catalysed by UDP-glucuronate decarboxylase: UXS1 (120926492), 120937487.
Step 3: UDP-D-xylose <=> UDP-L-arabinose. Reaction R01473. No gene is listed for this step.

## Reaction sequence 9 (genes listed for only part of it)
Step 1: myo-Inositol => D-Glucuronate. myo-Inositol + Oxygen <=> D-Glucuronate + H2O (R01184, EC 1.13.99.1). Catalysed by inositol oxygenase: MIOX (120931592).
Step 2: D-Glucuronate => D-Glucuronate 1-phosphate. ATP + D-Glucuronate <=> ADP + D-Glucuronate 1-phosphate (R01476, EC 2.7.1.43). Catalysed by glucuronokinase: 120915549.
Step 3: D-Glucuronate 1-phosphate => UDP-glucuronate. Reaction R01381. No gene is listed for this step.

## Further reactions
- dTDP-glucose => dTDP-4-oxo-6-deoxy-D-glucose. dTDP-glucose <=> dTDP-4-oxo-6-deoxy-D-glucose + H2O (R06513, EC 4.2.1.46). Catalysed by dTDP-glucose 4,6-dehydratase: TGDS (120926306).
- D-Fructose 6-phosphate <=> D-Mannose 6-phosphate. D-Mannose 6-phosphate <=> D-Fructose 6-phosphate (R00772, EC 5.3.1.8). Catalysed by mannose-6-phosphate isomerase: MPI (120931474).
- N-Acetyl-alpha-D-galactosamine 1-phosphate => UDP-N-acetyl-D-galactosamine. UTP + N-Acetyl-alpha-D-galactosamine 1-phosphate <=> Diphosphate + UDP-N-acetyl-D-galactosamine (R10183, EC 2.7.7.83). Catalysed by UDP-N-acetylglucosamine/UDP-N-acetylgalactosamine diphosphorylase: UAP1L1, UAP1.
- D-Mannose 6-phosphate => 3-Deoxy-D-glycero-D-galacto-non-2-ulopyranosonate 9-phosphate. Phosphoenolpyruvate + D-Mannose 6-phosphate + H2O <=> 3-Deoxy-D-glycero-D-galacto-non-2-ulopyranosonate 9-phosphate + Orthophosphate (R11439, EC 2.5.1.132). Catalysed by sialic acid synthase: NANS.
- 3-Deoxy-D-glycero-D-galacto-non-2-ulopyranosonate => CMP-3-deoxy-D-glycero-D-galacto-non-2-ulopyranosonate. CTP + 3-Deoxy-D-glycero-D-galacto-non-2-ulopyranosonate <=> Diphosphate + CMP-3-deoxy-D-glycero-D-galacto-non-2-ulopyranosonate (R11441, EC 2.7.7.92). Catalysed by N-acylneuraminate/3-deoxy-D-glycero-D-galacto-nononate cytidylyltransferase: CMAS.
- N-Acetyl-D-glucosamine => N-Acetyl-D-glucosamine 6-phosphate. ATP + N-Acetyl-D-glucosamine <=> ADP + N-Acetyl-D-glucosamine 6-phosphate (R01201, EC 2.7.1.59). Catalysed by N-acetylglucosamine kinase: NAGK (120924558).
- UDP-glucose <=> UDP-alpha-D-galactose (R00291, EC 5.1.3.2). Catalysed by UDP-glucose 4-epimerase: GALE (120926787).
- alpha-D-Glucose 6-phosphate <=> D-Fructose 6-phosphate (R13199, EC 5.3.1.9). Catalysed by glucose-6-phosphate isomerase: GPI (120917856).
- D-Fructose => D-Fructose 6-phosphate. ATP + D-Fructose <=> ADP + D-Fructose 6-phosphate (R00760, EC 2.7.1.1). Catalysed by hexokinase: HK3, 120932959, 120947147, 120947148.
- D-Glucosamine => D-Glucosamine 6-phosphate. ATP + D-Glucosamine <=> ADP + D-Glucosamine 6-phosphate (R01961, EC 2.7.1.1). Catalysed by hexokinase: HK3, 120932959, 120947147, 120947148.
- N-Acetyl-D-galactosamine => N-Acetyl-alpha-D-galactosamine 1-phosphate. N-Acetyl-D-galactosamine + ATP <=> N-Acetyl-alpha-D-galactosamine 1-phosphate + ADP (R08967, EC 2.7.1.157). Catalysed by N-acetylgalactosamine kinase: GALK2 (120931319).

The pathway described above: Biosynthesis of nucleotide sugars - Rana temporaria (common frog)
KEGG pathway rtem01250
Class: Pathway map

## Modules complete in this genome
- UDP-Glc biosynthesis, Glc => UDP-Glc (M00549)
- UDP-Gal biosynthesis, Gal => UDP-Gal (M00554)
- UDP-GlcNAc biosynthesis, eukaryotes, Fru-6P => UDP-GlcNAc (M00892)
- CMP-Neu5Ac/Neu5Gc biosynthesis, animals, UDP-GlcNAc => CMP-Neu5Ac => CMP-Neu5Gc (M00955)
- GDP-L-Fuc biosynthesis, GDP-Man => GDP-L-Fuc (M01016)
- UDP-GlcNAc biosynthesis, GlcNAc => UDP-GlcNAc (M01003)
- GDP-Man biosynthesis, Man => GDP-Man (M01015)
- GDP-L-Fuc biosynthesis, L-Fuc => GDP-L-Fuc (M01001)
- GDP-Man biosynthesis, Fru-6P => GDP-Man (M01000)
